One subsystem of AGORA2 Staphylococcus aureus subsp aureus VRS9, a genome-scale metabolic model of Staphylococcus aureus subsp aureus VRS9, version 2.01: 33 reactions and 33 genes.

1. 6-phospho-beta-glucosidase, EC 3.2.1.86
   H2O + Salicin 6-phosphate -> 2-(Hydroxymethyl)phenol + D-Glucose 6-phosphate  (cytosol)
   Genes: MQQ_RS06780

2. alpha-D-Glucose 6-phosphate ketol-isomerase, EC 5.3.1.9
   D-Glucose 6-phosphate <-> beta-D-glucose 6-phosphate  (cytosol)
   Genes: MQQ_RS09800

3. beta-D-Glucose 6-phosphate ketol-isomerase, EC 5.3.1.9
   beta-D-glucose 6-phosphate <-> D-Fructose 6-phosphate  (cytosol)
   Genes: MQQ_RS09800

4. Phosphofructokinase, EC 2.7.1.11
   ATP + D-Fructose 6-phosphate -> ADP + D-Fructose 1,6-bisphosphate + H+  (cytosol)
   Genes: 1116222.3.1653_22.peg

5. Fructose-Bisphosphate Aldolase, EC 4.1.2.13
   D-Fructose 1,6-bisphosphate <-> Dihydroxyacetone phosphate + Glyceraldehyde 3-phosphate  (cytosol)
   Genes: 1116222.3.2060_5.peg or 1116222.3.2545_4.peg

6. Triose-Phosphate Isomerase, EC 5.3.1.1
   Dihydroxyacetone phosphate <-> Glyceraldehyde 3-phosphate  (cytosol)
   Genes: 1116222.3.730_45.peg

7. Glyceraldehyde-3-Phosphate Dehydrogenase, EC 1.2.1.12, 1.2.1.59
   Glyceraldehyde 3-phosphate + NAD+ + phosphate <-> 3-Phospho-D-glyceroyl phosphate + H+ + NADH  (cytosol)

8. Acylphosphatase, EC 3.6.1.7
   3-Phospho-D-glyceroyl phosphate + H2O -> 3-Phospho-D-glycerate + H+ + phosphate  (cytosol)
   Genes: MQQ_RS11975

9. Phosphoglycerate Kinase, EC 2.7.2.3
   3-Phospho-D-glycerate + ATP <-> 3-Phospho-D-glyceroyl phosphate + ADP  (cytosol)
   Genes: 1116222.3.729_30.peg

10. D-Glyceraldehyde-3-phosphate:NADP+ oxidoreductase(phosphorylating), EC 1.2.1.13, 1.2.1.59
   Glyceraldehyde 3-phosphate + NADP+ + phosphate <-> 3-Phospho-D-glyceroyl phosphate + H+ + NADPH  (cytosol)
   Genes: 1116222.3.1642_15.peg or 1116222.3.1874_12.peg

11. Phosphoglycerate Mutase, EC 5.4.2.1, 5.4.2.11, 5.4.2.12
   D-Glycerate 2-phosphate <-> 3-Phospho-D-glycerate  (cytosol)
   Genes: 1116222.3.2348_33.peg or 1116222.3.731_34.peg

12. Fructose-Bisphosphatase, EC 3.1.3.11
   D-Fructose 1,6-bisphosphate + H2O -> D-Fructose 6-phosphate + phosphate  (cytosol)
   Genes: 1116222.3.2439_9.peg

13. Glucose-6-Phosphate Isomerase, EC 5.3.1.9
   D-Glucose 6-phosphate <-> D-Fructose 6-phosphate  (cytosol)
   Genes: 1116222.3.850_27.peg

14. Phosphoglucomutase, EC 5.4.2.2, 5.4.2.5, 5.4.2.8
   D-Glucose 1-phosphate <-> D-Glucose 6-phosphate  (cytosol)

15. Salicin 6 phosphate glucohydrolase, EC 3.2.1.86
   H2O + Salicin 6-phosphate -> 2-(Hydroxymethyl)phenol + beta-D-glucose 6-phosphate  (cytosol)
   Genes: MQQ_RS06780

16. Arbutin 6-phosphate glucohydrolase, EC 3.2.1.86
   Arbutin 6-phosphate + H2O -> D-Glucose 6-phosphate + Hydroquinone  (cytosol)
   Genes: MQQ_RS06780

17. Arbutin 6-phosphate glucohydrolase, EC 3.2.1.86
   Arbutin 6-phosphate + H2O -> beta-D-glucose 6-phosphate + Hydroquinone  (cytosol)
   Genes: MQQ_RS06780

18. alcohol dehydrogenase (ethanol), EC 1.1.1.1, 1.1.1.71
   Ethanol + NAD+ <-> Acetaldehyde + H+ + NADH  (cytosol)
   Genes: MQQ_RS08395 or MQQ_RS06215

19. Aldehyde Dehydrogenase (Acetaldehyde, NAD), EC 1.2.1.3, 1.2.1.5
   Acetaldehyde + H2O + NAD+ -> Acetate + 2 H+ + NADH  (cytosol)
   Genes: MQQ_RS14980 or MQQ_RS15850

20. Acetyl Coenzyme A Synthetase, EC 6.2.1.1
   Acetate + ATP + CoA -> Acetyl-CoA + AMP + Diphosphate  (cytosol)
   Genes: MQQ_RS13900

21. pyruvate dehydrogenase (dihydrolipoamide) reversible, EC 2.3.1.12
   S-Acetyldihydrolipoamide + CoA <-> Acetyl-CoA + dihydrolipoamide  (cytosol)
   Genes: MQQ_RS10445

22. pyruvate dehydrogenase (dihydrolipoamide dehydrogenase), EC 1.8.1.4
   dihydrolipoamide + NAD+ -> H+ + lipoamide + NADH  (cytosol)
   Genes: MQQ_RS12865 or MQQ_RS10450 or MQQ_RS08335

23. Thiamin diphosphate carboxylase
   Acetaldehyde + Thiamine diphosphate <-> Hydroxy ethyl Thiamin diphosphate  (cytosol)
   Genes: MQQ_RS06405

24. aldehyde dehydrogenase D glyceraldehyde NAD
   D-Glyceraldehyde + H2O + NAD+ -> D-glycerate + 2 H+ + NADH  (cytosol)
   Genes: MQQ_RS14980 or MQQ_RS15850

25. 6-phospho-beta-glucosidase, EC 3.2.1.86
   6-Phospho-beta-D-glucosyl-(1,4)-D-glucose + H2O -> D-Glucose 6-phosphate + D-glucose  (cytosol)
   Genes: MQQ_RS06780

26. aldose 1-epimerase (glucose), reversible, EC 5.1.3.3
   beta D-glucose <-> D-glucose  (cytosol)
   Genes: MQQ_RS16905

27. Hexokinase (D-Glucose:ATP), EC 2.7.1.1, 2.7.1.2
   ATP + D-glucose -> ADP + D-Glucose 6-phosphate + H+  (cytosol)
   Genes: MQQ_RS13005

28. Enolase, EC 4.2.1.11
   D-Glycerate 2-phosphate <-> H2O + Phosphoenolpyruvate  (cytosol)
   Genes: 1116222.3.732_3.peg

29. Pyruvate Kinase, EC 2.7.1.40
   ADP + H+ + Phosphoenolpyruvate -> ATP + Pyruvate  (cytosol)
   Genes: 1116222.3.1652_36.peg

30. L-Lactate Dehydrogenase, EC 1.1.1.27
   L-lactate + NAD+ <-> H+ + NADH + Pyruvate  (cytosol)
   Genes: MQQ_RS06655 or MQQ_RS18190

31. fructose-1-phosphate kinase, EC 2.7.1.56
   ATP + D-Fructose 1-phosphate -> ADP + D-Fructose 1,6-bisphosphate + H+  (cytosol)
   Genes: MQQ_RS16215 and MQQ_RS08855

32. ATPD-glucose 6-phosphotransferase, EC 2.7.1.1
   ATP + beta D-glucose -> ADP + beta-D-glucose 6-phosphate + H+  (cytosol)
   Genes: MQQ_RS13005

33. Phosphofructokinase, EC 2.7.1.11
   ATP + D-Tagatose 6-phosphate -> ADP + H+ + D-Tagatose 1,6-biphosphate  (cytosol)
   Genes: (MQQ_RS08855 and MQQ_RS16215) or MQQ_RS13730

Genes: MQQ_RS06780, MQQ_RS13900, MQQ_RS11975, MQQ_RS08395, MQQ_RS06215, MQQ_RS14980, MQQ_RS15850, 1116222.3.732_3.peg, 1116222.3.2060_5.peg, 1116222.3.2545_4.peg, 1116222.3.2439_9.peg, MQQ_RS16215, MQQ_RS08855, MQQ_RS09800, MQQ_RS16905, 1116222.3.1642_15.peg, 1116222.3.1874_12.peg, MQQ_RS13005, MQQ_RS06655, MQQ_RS18190, MQQ_RS10445, MQQ_RS12865, MQQ_RS10450, MQQ_RS08335, 1116222.3.1653_22.peg, MQQ_RS13730, 1116222.3.850_27.peg, 1116222.3.729_30.peg, 1116222.3.2348_33.peg, 1116222.3.731_34.peg, 1116222.3.1652_36.peg, MQQ_RS06405, 1116222.3.730_45.peg

Subsystem: Glycolysis/gluconeogenesis